# Two-component system - Streptomyces sp. SirexAA-E
KEGG pathway ssx02020
Organism: Streptomyces sp. SirexAA-E (Prokaryotes > Bacteria > Actinomycetota > Streptomyces)
Derived from the reference map by orthology, which does not show that the pathway is active here.
Only part of this genome's gene assignments is listed here.
Class: Environmental Information Processing > Signal transduction

Two-component signal transduction systems enable bacteria to sense, respond, and adapt to changes in their environment or in their intracellular state. Each two-component system consists of a sensor protein-histidine kinase (HK) and a response regulator (RR). In the prototypical two-component pathway, the sensor HK phosphorylates its own conserved His residue in response to a signal(s) in the environment. Subsequently, the phosphoryl group of HK is transferred onto a specific Asp residue on the RR. The activated RR can then effect changes in cellular physiology, often by regulating gene expression. Two-component pathways thus often enable cells to sense and respond to stimuli by inducing changes in transcription.

Interactions and regulation (reference wiring, genes placed by orthology)
* Key: -> activation, -| inhibition, => induced expression, =| repressed expression, --- binding, -+- dissociation, ..> indirect effect, -/- lost interaction, ... state change.
* Orthophosphate is linked to SACTE_3670 [senX3] (relation type not given)
* Potassium cation -> SACTE_5033 [kdpD]
* CO is linked to SACTE_3369 [devS]/SACTE_5089 [devS] (relation type not given)
* Nitric oxide is linked to SACTE_3369 [devS]/SACTE_5089 [devS] (relation type not given)

Genes
* SACTE_2431: malic protein NAD-binding protein [K00027; EC 1.1.1.38]
* SACTE_4502: malic protein NAD-binding protein [K00027; EC 1.1.1.38]
* SACTE_3366: cytochrome bd ubiquinol oxidase subunit I [K00425; EC 7.1.1.7]
* SACTE_3367: cytochrome d ubiquinol oxidase, subunit II [K00426; EC 7.1.1.7]
* SACTE_2544: acetyl-CoA acetyltransferase [K00626; EC 2.3.1.9]
* SACTE_2706: acetyl-CoA acetyltransferase [K00626; EC 2.3.1.9]
* SACTE_4591: acetyl-CoA acetyltransferase [K00626; EC 2.3.1.9]
* SACTE_5357: acetyl-CoA acetyltransferase [K00626; EC 2.3.1.9]
* SACTE_5895: acetyl-CoA acetyltransferase [K00626; EC 2.3.1.9]
* SACTE_4806: UTP-GlnB uridylyltransferase, GlnD [K00990; EC 2.7.7.59]
* SACTE_1311: Pectinesterase [K01051; EC 3.1.1.11]
* SACTE_0681: Alkaline phosphatase D-related protein [K01113; EC 3.1.3.1]
* SACTE_1160: Alkaline phosphatase [K01113; EC 3.1.3.1]
* SACTE_1713: Alkaline phosphatase [K01113; EC 3.1.3.1]
* SACTE_0482: glycoside hydrolase family 5 [K01179; EC 3.2.1.4]
* SACTE_3717: glycoside hydrolase family 9 [K01179; EC 3.2.1.4]
* SACTE_5030: K+-transporting ATPase, B subunit [K01547; EC 7.2.2.6]
* SACTE_1458: HpcH/HpaI aldolase [K01644; EC 4.1.3.34]
* SACTE_5658: Citryl-CoA lyase [K01644; EC 4.1.3.34]
* SACTE_1034: Glutamate--putrescine ligase [K01915; EC 6.3.1.2]
* SACTE_1619: glutamine synthetase, type I [K01915; EC 6.3.1.2]
* SACTE_1629: Glutamate--ammonia ligase [K01915; EC 6.3.1.2]
* SACTE_1676: glutamine synthetase catalytic region [K01915; EC 6.3.1.2]
* SACTE_3582: phosphate ABC transporter, periplasmic phosphate-binding protein [K02040]
* SACTE_1352: cytochrome oxidase assembly [K02259; EC 1.17.99.9]
* SACTE_3005: type II secretion system protein E [K02283; EC 7.4.2.8]
* SACTE_4255: type II secretion system protein E [K02283; EC 7.4.2.8]
* SACTE_5452: hydroxyisourate hydrolase [K07127; EC 3.5.2.17]
* SACTE_5033: osmosensitive K channel signal transduction histidine kinase [K07646; EC 2.7.13.3]
* SACTE_3591: integral membrane sensor signal transduction histidine kinase [K07653; EC 2.7.13.3]
* SACTE_2479: integral membrane sensor signal transduction histidine kinase [K07654; EC 2.7.13.3]
* SACTE_4166: integral membrane sensor signal transduction histidine kinase [K07654; EC 2.7.13.3]
* SACTE_5700: integral membrane sensor signal transduction histidine kinase [K07654; EC 2.7.13.3]
* SACTE_5986: integral membrane sensor signal transduction histidine kinase [K07675; EC 2.7.13.3]
* SACTE_3369: GAF sensor signal transduction histidine kinase [K07682; EC 2.7.13.3]
* SACTE_5089: GAF sensor signal transduction histidine kinase [K07682; EC 2.7.13.3]
* SACTE_3670: histidine kinase [K07768; EC 2.7.13.3]
* SACTE_0067: integral membrane sensor signal transduction histidine kinase [K07778; EC 2.7.13.3]
* SACTE_1724: integral membrane sensor signal transduction histidine kinase [K07778; EC 2.7.13.3]
* SACTE_1795: integral membrane sensor signal transduction histidine kinase [K07778; EC 2.7.13.3]
* SACTE_3498: integral membrane sensor signal transduction histidine kinase [K07778; EC 2.7.13.3]
* SACTE_4361: integral membrane sensor signal transduction histidine kinase [K07778; EC 2.7.13.3]
* SACTE_3395: peptidase S1 and S6 chymotrypsin/Hap [K08372; EC 3.4.21.-]
* SACTE_3594: peptidase S1 and S6 chymotrypsin/Hap [K08372; EC 3.4.21.-]
* SACTE_4380: peptidase S1 and S6 chymotrypsin/Hap [K08372; EC 3.4.21.-]
* SACTE_0818: D-Ala-D-Ala dipeptidase [K08641; EC 3.4.13.22]
* SACTE_5477: protein of unknown function DUF214 [K09813]
* SACTE_5478: ABC transporter related protein [K09814; EC 7.6.2.-]
* SACTE_4622: sodium:dicarboxylate symporter [K11103]
* SACTE_3158: multi-sensor signal transduction histidine kinase [K11354; EC 2.7.13.3]
* SACTE_0237: 1,4-beta cellobiohydrolase [K19668; EC 3.2.1.91]
* SACTE_4558: Protein-tyrosine phosphatase, low molecular weight [K25307; EC 3.1.3.48]
